GintestinalisAssemblageAWB (maureencarey/paradigm): Transport, extracellular
Organism: an organism or community that the file does not name
38 reactions and 5 genes.
The model file names no subsystems; reactions are grouped by the subsystem or pathway that their identifiers have in BiGG, VMH, KEGG or MetaCyc, so a group may be only a fragment of its pathway.

reaction | equation | compartment | EC | gene rule | PMID
CAATPS | ATP [cytosol] + 2 Calcium [cytosol] + H2O [cytosol] → ADP [cytosol] + 2 Calcium [extracellular space] + H+ [extracellular space] + Phosphate [cytosol] | several | - | GL50803_16958-t26_1-p1 | -
PE1801829Z12Zt: Aminophospholipid translocase (pe1801829Z12Z), extracellular | ATP [cytosol] + H2O [cytosol] + Phosphatidylethanolamine (18:0/18:2(9Z,12Z)) [cytosol] → ADP [cytosol] + H+ [cytosol] + Phosphatidylethanolamine (18:0/18:2(9Z,12Z)) [extracellular space] + Phosphate [cytosol] | several | - | GL50803_10019-t26_1-p1 or GL50803_101810-t26_1-p1 or GL50803_16958-t26_1-p1 | -
PE18111Z1829Z12Zt: Aminophospholipid translocase (pe18111Z1829Z12Z), extracellular | ATP [cytosol] + H2O [cytosol] + Phosphatidylethanolamine (18:1(11Z)/18:2(9Z,12Z)) [cytosol] → ADP [cytosol] + H+ [cytosol] + Phosphatidylethanolamine (18:1(11Z)/18:2(9Z,12Z)) [extracellular space] + Phosphate [cytosol] | several | - | GL50803_10019-t26_1-p1 or GL50803_101810-t26_1-p1 or GL50803_16958-t26_1-p1 | -
PE18111Z1835Z9Z12Zt: Aminophospholipid translocase (pe18111Z1835Z9Z12Z), extracellular | ATP [cytosol] + H2O [cytosol] + Phosphatidylethanolamine (18:1(11Z)/18:3(5Z,9Z,12Z)) [cytosol] → ADP [cytosol] + H+ [cytosol] + Phosphatidylethanolamine (18:1(11Z)/18:3(5Z,9Z,12Z)) [extracellular space] + Phosphate [cytosol] | several | - | GL50803_10019-t26_1-p1 or GL50803_101810-t26_1-p1 or GL50803_16958-t26_1-p1 | -
PE1819Z1819Zt: Aminophospholipid translocase (pe1819Z1819Z), extracellular | ATP [cytosol] + H2O [cytosol] + Phosphatidylethanolamine (18:1(9Z)/18:1(9Z)) [cytosol] → ADP [cytosol] + H+ [cytosol] + Phosphatidylethanolamine (18:1(9Z)/18:1(9Z)) [extracellular space] + Phosphate [cytosol] | several | - | GL50803_10019-t26_1-p1 or GL50803_101810-t26_1-p1 or GL50803_16958-t26_1-p1 | -
PE1819Z1845Z9Z12Z15Zt: Aminophospholipid translocase (pe1819Z1845Z9Z12Z15Z), extracellular | ATP [cytosol] + H2O [cytosol] + Phosphatidylethanolamine (18:1(9Z)/18:4(5Z,9Z,12Z,15Z)) [cytosol] → ADP [cytosol] + H+ [cytosol] + Phosphatidylethanolamine (18:1(9Z)/18:4(5Z,9Z,12Z,15Z)) [extracellular space] + Phosphate [cytosol] | several | - | GL50803_10019-t26_1-p1 or GL50803_101810-t26_1-p1 or GL50803_16958-t26_1-p1 | -
PGP18111Z160t: Aminophospholipid translocase (pgp18111Z160), extracellular | ATP [cytosol] + H2O [cytosol] + Phosphatidylglycerophosphate (1-(11Z)-octadecenoyl,2-hexadecanoyl, 18:1(11Z)/16:0) [cytosol] → ADP [cytosol] + H+ [cytosol] + Phosphatidylglycerophosphate (1-(11Z)-octadecenoyl,2-hexadecanoyl, 18:1(11Z)/16:0) [extracellular space] + Phosphate [cytosol] | several | - | GL50803_10019-t26_1-p1 or GL50803_101810-t26_1-p1 or GL50803_16958-t26_1-p1 | -
PAIL1819Z160t: Aminophospholipid translocase (pail1819Z160), extracellular | ATP [cytosol] + H2O [cytosol] + 1-Phosphatidyl-D-myo-inositol (1-(9Z)-octadecenoyl,2-hexadecanoyl, 18:1(9Z)/16:0) [cytosol] → ADP [cytosol] + H+ [cytosol] + 1-Phosphatidyl-D-myo-inositol (1-(9Z)-octadecenoyl,2-hexadecanoyl, 18:1(9Z)/16:0) [extracellular space] + Phosphate [cytosol] | several | - | GL50803_10019-t26_1-p1 or GL50803_101810-t26_1-p1 or GL50803_16958-t26_1-p1 | -
PE1801819Zt: Aminophospholipid translocase (pe1801819Z), extracellular | ATP [cytosol] + H2O [cytosol] + Phosphatidylethanolamine (18:0/18:1(9Z)) [cytosol] → ADP [cytosol] + H+ [cytosol] + Phosphatidylethanolamine (18:0/18:1(9Z)) [extracellular space] + Phosphate [cytosol] | several | - | GL50803_10019-t26_1-p1 or GL50803_101810-t26_1-p1 or GL50803_16958-t26_1-p1 | -
PE1819Z1829Z12Zt: Aminophospholipid translocase (pe1819Z1829Z12Z), extracellular | ATP [cytosol] + H2O [cytosol] + Phosphatidylethanolamine (18:1(9Z)/18:2(9Z,12Z)) [cytosol] → ADP [cytosol] + H+ [cytosol] + Phosphatidylethanolamine (18:1(9Z)/18:2(9Z,12Z)) [extracellular space] + Phosphate [cytosol] | several | - | GL50803_10019-t26_1-p1 or GL50803_101810-t26_1-p1 or GL50803_16958-t26_1-p1 | -
PG18111Z160t: Aminophospholipid translocase (pg18111Z160), extracellular | ATP [cytosol] + H2O [cytosol] + Phosphatidylglycerol (1-(11Z)-octadecenoyl,2-hexadecanoyl, 18:1(11Z)/16:0) [cytosol] → ADP [cytosol] + H+ [cytosol] + Phosphatidylglycerol (1-(11Z)-octadecenoyl,2-hexadecanoyl, 18:1(11Z)/16:0) [extracellular space] + Phosphate [cytosol] | several | - | GL50803_10019-t26_1-p1 or GL50803_101810-t26_1-p1 or GL50803_16958-t26_1-p1 | -
PG1819Z160t: Aminophospholipid translocase (pg1819Z160), extracellular | ATP [cytosol] + H2O [cytosol] + Phosphatidylglycerol (1-(9Z)-octadecenoyl,2-hexadecanoyl, 18:1(9Z)/16:0) [cytosol] → ADP [cytosol] + H+ [cytosol] + Phosphatidylglycerol (1-(9Z)-octadecenoyl,2-hexadecanoyl, 18:1(9Z)/16:0) [extracellular space] + Phosphate [cytosol] | several | - | GL50803_10019-t26_1-p1 or GL50803_101810-t26_1-p1 or GL50803_16958-t26_1-p1 | -
PGP1819Z160t: Aminophospholipid translocase (pgp1819Z160), extracellular | ATP [cytosol] + H2O [cytosol] + Phosphatidylglycerophosphate (1-(9Z)-octadecenoyl,2-hexadecanoyl, 18:1(9Z)/16:0) [cytosol] → ADP [cytosol] + H+ [cytosol] + Phosphatidylglycerophosphate (1-(9Z)-octadecenoyl,2-hexadecanoyl, 18:1(9Z)/16:0) [extracellular space] + Phosphate [cytosol] | several | - | GL50803_10019-t26_1-p1 or GL50803_101810-t26_1-p1 or GL50803_16958-t26_1-p1 | -
ACt2r: Acetate reversible transport via proton symport | Acetate [extracellular space] + H+ [extracellular space] → Acetate [cytosol] + H+ [cytosol] | several | - | GL50803_113143-t26_1-p1 | -
PE1801835Z9Z12Zt: Aminophospholipid translocase (pe1801835Z9Z12Z), extracellular | ATP [cytosol] + H2O [cytosol] + Phosphatidylethanolamine (18:0/18:3(5Z,9Z,12Z)) [cytosol] → ADP [cytosol] + H+ [cytosol] + Phosphatidylethanolamine (18:0/18:3(5Z,9Z,12Z)) [extracellular space] + Phosphate [cytosol] | several | - | GL50803_10019-t26_1-p1 or GL50803_101810-t26_1-p1 or GL50803_16958-t26_1-p1 | -
PE1801845Z9Z12Z15Zt: Aminophospholipid translocase (pe1801845Z9Z12Z15Z), extracellular | ATP [cytosol] + H2O [cytosol] + Phosphatidylethanolamine (18:0/18:4(5Z,9Z,12Z,15Z)) [cytosol] → ADP [cytosol] + H+ [cytosol] + Phosphatidylethanolamine (18:0/18:4(5Z,9Z,12Z,15Z)) [extracellular space] + Phosphate [cytosol] | several | - | GL50803_10019-t26_1-p1 or GL50803_101810-t26_1-p1 or GL50803_16958-t26_1-p1 | -
PE18111Z1819Zt: Aminophospholipid translocase (pe18111Z1819Z), extracellular | ATP [cytosol] + H2O [cytosol] + Phosphatidylethanolamine (18:1(11Z)/18:1(9Z)) [cytosol] → ADP [cytosol] + H+ [cytosol] + Phosphatidylethanolamine (18:1(11Z)/18:1(9Z)) [extracellular space] + Phosphate [cytosol] | several | - | GL50803_10019-t26_1-p1 or GL50803_101810-t26_1-p1 or GL50803_16958-t26_1-p1 | -
PE18111Z1845Z9Z12Z15Zt: Aminophospholipid translocase (pe18111Z1845Z9Z12Z15Z), extracellular | ATP [cytosol] + H2O [cytosol] + Phosphatidylethanolamine (18:1(11Z)/18:4(5Z,9Z,12Z,15Z)) [cytosol] → ADP [cytosol] + H+ [cytosol] + Phosphatidylethanolamine (18:1(11Z)/18:4(5Z,9Z,12Z,15Z)) [extracellular space] + Phosphate [cytosol] | several | - | GL50803_10019-t26_1-p1 or GL50803_101810-t26_1-p1 or GL50803_16958-t26_1-p1 | -
PE1829Z12Z1835Z9Z12Zt: Aminophospholipid translocase (pe1829Z12Z1835Z9Z12Z), extracellular | ATP [cytosol] + H2O [cytosol] + Phosphatidylethanolamine (18:2(9Z,12Z)/18:3(5Z,9Z,12Z)) [cytosol] → ADP [cytosol] + H+ [cytosol] + Phosphatidylethanolamine (18:2(9Z,12Z)/18:3(5Z,9Z,12Z)) [extracellular space] + Phosphate [cytosol] | several | - | GL50803_10019-t26_1-p1 or GL50803_101810-t26_1-p1 or GL50803_16958-t26_1-p1 | -
ATPS: ATPase  cytosolic | ATP [cytosol] + H2O [cytosol] → ADP [cytosol] + H+ [extracellular space] + Phosphate [cytosol] | several | 3.6.3.37, 3.6.3.49, 3.6.3.35, 3.6.3.12, 3.6.3.20, 3.6.3.18, 3.6.4.11, 3.6.3.34, 3.6.3.17, 3.6.3.23, 3.6.3.4, 3.6.4.4, 3.6.3.24, 3.6.1.5, 3.6.3.50, 3.6.3.51, 3.6.4.3, 3.6.3.52, 3.6.3.32, 3.6.3.8, 3.6.3.25, 3.6.3.33, 3.6.3.2, 3.6.3.31, 3.6.3.46, 3.6.1.3, 3.6.4.8, 3.6.3.22, 3.6.3.29, 3.6.3.15, 3.6.3.3, 3.6.3.6, 3.6.4.13, 3.6.3.14, 3.6.3.9, 3.6.3.11, 3.6.3.16, 3.6.3.30, 3.6.4.1, 3.6.3.27, 3.6.4.10, 3.6.4.12, 3.6.1.8, 3.6.3.38, 3.6.3.39, 3.6.3.26, 3.6.3.44, 3.6.3.53, 3.6.3.7, 3.6.4.6, 3.6.3.21, 3.6.4.9, 3.6.3.19, 3.6.3.28, 3.6.3.40, 3.6.3.48, 3.6.3.36, 3.6.3.1, 3.6.3.43, 3.6.3.5, 3.6.4.5, 3.6.4.2, 3.6.3.54, 3.6.1.15, 3.6.4.7, 3.6.3.42, 3.6.3.41, 3.6.3.47, 3.6.3.10 | GL50803_96670-t26_1-p1 | -
PAIL18111Z160t: Aminophospholipid translocase (pail18111Z160), extracellular | ATP [cytosol] + H2O [cytosol] + 1-Phosphatidyl-D-myo-inositol (1-(11Z)-octadecenoyl,2-hexadecanoyl, 18:1(11Z)/16:0) [cytosol] → ADP [cytosol] + H+ [cytosol] + 1-Phosphatidyl-D-myo-inositol (1-(11Z)-octadecenoyl,2-hexadecanoyl, 18:1(11Z)/16:0) [extracellular space] + Phosphate [cytosol] | several | - | GL50803_10019-t26_1-p1 or GL50803_101810-t26_1-p1 or GL50803_16958-t26_1-p1 | -
PE1819Z1835Z9Z12Zt: Aminophospholipid translocase (pe1819Z1835Z9Z12Z), extracellular | ATP [cytosol] + H2O [cytosol] + Phosphatidylethanolamine (18:1(9Z)/18:3(5Z,9Z,12Z)) [cytosol] → ADP [cytosol] + H+ [cytosol] + Phosphatidylethanolamine (18:1(9Z)/18:3(5Z,9Z,12Z)) [extracellular space] + Phosphate [cytosol] | several | - | GL50803_10019-t26_1-p1 or GL50803_101810-t26_1-p1 or GL50803_16958-t26_1-p1 | -
NAt3_15: Sodium proton antiporter (H:NA is 1.5) | 3 H+ [extracellular space] + 2 Sodium [cytosol] → 3 H+ [cytosol] + 2 Sodium [extracellular space] | several | - | - | -
r2073_1: Zinc (Zn2+)-Iron (Fe2+) Permease (Zip), Tcdb:2.A.55.2.3 | H+ [extracellular space] + Zinc [extracellular space] → H+ [cytosol] + Zinc [cytosol] | several | - | - | -
FRUpts2: Fructose transport via PEP:Pyr PTS (f6p generating) | D-Fructose [extracellular space] + Phosphoenolpyruvate [cytosol] → D-Fructose 6-phosphate [cytosol] + Pyruvate [cytosol] | several | - | - | -
r1530: ATP-binding Cassette (ABC) TCDB:3.A.1.208.15 | ATP [cytosol] + Reduced glutathione [cytosol] + H2O [cytosol] → ADP [cytosol] + Reduced glutathione [extracellular space] + H+ [cytosol] + Phosphate [cytosol] | several | - | - | -
ACMANApts: N-acetyl-D-mannosamine transport via PTS | N-Acetyl-D-mannosamine [extracellular space] + Phosphoenolpyruvate [cytosol] → N-Acetyl-D-mannosamine 6-phosphate [cytosol] + Pyruvate [cytosol] | several | - | - | -
GLCt2: D-glucose transport in via proton symport | D-Glucose [extracellular space] + H+ [extracellular space] → D-Glucose [cytosol] + H+ [cytosol] | several | - | - | -
GALt2_2: D-galactose transport  via proton symport | D-Galactose [extracellular space] + 2 H+ [extracellular space] → D-Galactose [cytosol] + 2 H+ [cytosol] | several | - | - | -
NAt3_1: Sodium proton antiporter  HNA is 11 | H+ [extracellular space] + Sodium [cytosol] → H+ [cytosol] + Sodium [extracellular space] | several | - | - | -
GLCt2_2: D-glucose transport in via proton symport | D-Glucose [extracellular space] + 2 H+ [extracellular space] → D-Glucose [cytosol] + 2 H+ [cytosol] | several | - | - | -
PHEMEABCte: Heme Transport by ABCg2 | ATP [cytosol] + H2O [cytosol] + Protoheme C34H30FeN4O4 [cytosol] → ADP [cytosol] + H+ [cytosol] + Protoheme C34H30FeN4O4 [extracellular space] + Phosphate [cytosol] | several | - | - | -
PALFATPtc: Uptake of Hexadecanoate by the enterocytes | ATP [cytosol] + CoA [cytosol] + Hexadecanoate (n-C16:0) [extracellular space] → AMP [cytosol] + Palmitoyl-CoA (n-C16:0CoA) [cytosol] + Diphosphate [cytosol] | several | 6.2.1.3 | - | -
TTDCAFATPc: Uptake of uptake of Hexadecanoate by the enterocytes by the enterocytes | ATP [cytosol] + CoA [cytosol] + Tetradecanoate (n-C14:0) [extracellular space] → AMP [cytosol] + Diphosphate [cytosol] + Tetradecanoyl-CoA (n-C14:0CoA) [cytosol] | several | - | - | -
CAATPS_1: Ca ATPase | ATP [cytosol] + Calcium [cytosol] + H2O [cytosol] → ADP [cytosol] + Calcium [extracellular space] + H+ [extracellular space] + Phosphate [cytosol] | several | - | - | -
r1162: Active transport | ATP [cytosol] + H2O [cytosol] + Sulfate [cytosol] → ADP [cytosol] + H+ [cytosol] + Phosphate [cytosol] + Sulfate [extracellular space] | several | - | - | -
TCHOLAt3: ABC bile acid transporter | ATP [cytosol] + H2O [cytosol] + Taurocholic acid [cytosol] → ADP [cytosol] + H+ [cytosol] + Phosphate [cytosol] + Taurocholic acid [extracellular space] | several | - | - | -
TCHOLABCtc: Bile Acid Transport by ABCa8 | ATP [cytosol] + H2O [cytosol] + Taurocholic acid [extracellular space] → ADP [cytosol] + H+ [cytosol] + Phosphate [cytosol] + Taurocholic acid [cytosol] | several | - | - | -

Genes: GL50803_16958-t26_1-p1, GL50803_10019-t26_1-p1, GL50803_101810-t26_1-p1, GL50803_113143-t26_1-p1, GL50803_96670-t26_1-p1